glycogen biosynthesis III (from alpha-maltose 1-phosphate) in an organism or community that the file does not name
Subsystem of output_orthofinder_from_IAI1 (PaulineGHG/aucomana), a genome-scale metabolic model of an organism or community that the file does not name. It holds 4 reactions and 4 genes.

1. phosphoglucomutase (PHOSPHOGLUCMUT-RXN)
   α-D-glucopyranose 1-phosphate <=> D-glucopyranose 6-phosphate  (cytosol)
   Genes: c0775

2. trehalose-6-phosphate synthase (RXN-761)
   ADP-α-D-glucose + D-glucopyranose 6-phosphate => α,α-trehalose 6-phosphate + ADP + H+  (cytosol)
   Genes: c2310

3. trehalose-6-phosphate phosphatase, biosynthetic (TREHALOSEPHOSPHA-RXN)
   α,α-trehalose 6-phosphate + H2O => α,α-trehalose + phosphate  (cytosol)
   Genes: c2311

4. 1,4-alpha-glucan branching enzyme (RXN-18777)
   a (1→4)-α-D-glucan => a GlgE-glycogen  (cytosol)
   Genes: c4219

Genes: c0775, c4219, c2310, c2311